Galactose metabolism in Listeria seeligeri serovar 1/2b (strain ATCC 35967 / DSM 20751 / CIP 100100 / SLCC 3954)
Subsystem of Path2Models BMID000000141175, a genome-scale metabolic model of Listeria seeligeri serovar 1/2b (strain ATCC 35967 / DSM 20751 / CIP 100100 / SLCC 3954). It holds 14 reactions and 18 genes.
The model assigns no subsystems; reactions are grouped by the KEGG pathway of their KEGG reaction, so a group may be only a fragment of its pathway. Arrows are two-way because the pipeline did not curate directions.

1. alpha-D-Glucose 1-phosphate 1,6-phosphomutase, EC 5.4.2.10, 5.4.2.2, 5.4.2.5, 5.4.2.6, 5.4.2.8
   alpha-D-glucose 6-phosphate(2-) <-> alpha-D-glucose 1-phosphate(2-)  (intracellular)
   Genes: LSE_RS12075 [lse_2375] or MetaCyc_GI10_2159_MONOMER

2. UTP:alpha-D-glucose-1-phosphate uridylyltransferase, EC 2.7.7.9
   H(+) + diphosphate(3-) + UDP-D-glucose(2-) <-> H(+) + UTP (3-) + alpha-D-glucose 1-phosphate(2-)  (intracellular)
   Genes: galU [lse_0968] or MetaCyc_GI10_990_MONOMER

3. UDP-glucose:alpha-D-galactose-1-phosphate uridylyltransferase, EC 2.7.7.12
   alpha-D-galactose 1-phosphate(2-) + UDP-D-glucose(2-) <-> alpha-D-glucose 1-phosphate(2-) + UDP-alpha-D-galactose  (intracellular)

4. UDP-glucose 4-epimerase, EC 5.1.3.2
   UDP-D-glucose(2-) <-> UDP-alpha-D-galactose  (intracellular)
   Genes: galE [lse_2377] or MetaCyc_GI10_2454_MONOMER

5. UDP-D-galactopyranose furanomutase, EC 5.4.99.9
   UDP-alpha-D-galactose <-> UDP-alpha-D-galactofuranose  (intracellular)

6. UTP:D-Tagatose 6-phosphate 1-phosphotransferase, EC 2.7.1.11
   2 H(+) + D-tagatose 1,6-bisphosphate + UDP <-> UTP (3-) + D-tagatofuranose 6-phosphate(2-)  (intracellular)
   Genes: pfkA [lse_1486]

7. ATP:D-tagatose-6-phosphate 1-phosphotransferase, EC 2.7.1.11, 2.7.1.144, 2.7.1.145, 2.7.1.56
   H(+) + D-tagatose 1,6-bisphosphate + ADP <-> ATP + D-tagatofuranose 6-phosphate(2-)  (intracellular)
   Genes: pfkA [lse_1486]

8. CTP:D-Tagatose 6-phosphate 1-phosphotransferase, EC 2.7.1.11
   2 H(+) + D-tagatose 1,6-bisphosphate + CDP <-> CTP(3-) + D-tagatofuranose 6-phosphate(2-)  (intracellular)
   Genes: pfkA [lse_1486]

9. ITP:D-Tagatose 6-phosphate 1-phosphotransferase, EC 2.7.1.11
   2 H(+) + D-tagatose 1,6-bisphosphate + IDP <-> ITP(3-) + D-tagatofuranose 6-phosphate(2-)  (intracellular)
   Genes: pfkA [lse_1486]

10. ATP:alpha-D-glucose 6-phosphotransferase, EC 2.7.1.1, 2.7.1.2
   H(+) + alpha-D-glucose 6-phosphate(2-) + ADP <-> ATP + alpha-D-glucose  (intracellular)
   Genes: LSE_RS06240 [lse_1255]

11. alpha-D-Glucose 6-phosphate phosphohydrolase, EC 3.1.3.9
   H2O + alpha-D-glucose 6-phosphate(2-) <-> phosphate + alpha-D-glucose  (intracellular)
   Genes: LSE_RS06240 [lse_1255]

12. Protein-N(pai)-phosphohistidine:sugar N(pai)-phosphotransferase, EC 2.7.1.69
   2 H(+) + galactitol 1-phosphate + Protein histidine <-> galactitol + Protein N(pi)-phospho-L-histidine  (intracellular)
   Genes: LSE_RS10495 [lse_2086] or LSE_RS10500 [lse_2087] or LSE_RS10505 [lse_2088] or LSE_RS13075 [lse_2569] or LSE_RS13080 [lse_2570] or LSE_RS13085 [lse_2571]

13. D-tagatose 1,6-bisphosphate D-glyceraldehyde-3-phosphate-lyase (glycerone-phosphate-forming), EC 4.1.2.40
   D-tagatose 1,6-bisphosphate <-> D-glyceraldehyde 3-phosphate + glycerone phosphate  (intracellular)
   Genes: LSE_RS02270 [lse_0453] or MetaCyc_GI10_469_MONOMER

14. sucrose glucohydrolase, EC 3.2.1.10, 3.2.1.20, 3.2.1.26, 3.2.1.48
   sucrose + H2O <-> beta-D-fructofuranose + D-glucopyranose  (intracellular)
   Genes: LSE_RS00795 [lse_0160] or LSE_RS00800 [lse_0161]

Genes: LSE_RS12075, MetaCyc_GI10_2159_MONOMER, LSE_RS06240, galU, MetaCyc_GI10_990_MONOMER, LSE_RS10495, LSE_RS10500, LSE_RS10505, LSE_RS13075, LSE_RS13080, LSE_RS13085, pfkA, LSE_RS02270, MetaCyc_GI10_469_MONOMER, LSE_RS00795, LSE_RS00800, galE, MetaCyc_GI10_2454_MONOMER